A KEGG organism pathway
Organism: Acropora digitifera (stony coral) (Eukaryotes > Animals > other Eumetazoa > Cnidarians) (part 9 of 10)
Derived from the reference map by orthology, which does not show that the pathway is active here.

[Further reactions]
* N-Acetyl-D-glucosamine 6-phosphate <=> D-Glucosamine 6-phosphate. N-Acetyl-D-glucosamine 6-phosphate + H2O <=> D-Glucosamine 6-phosphate + Acetate (R02059, EC 3.5.1.25). Catalysed by N-acetylglucosamine-6-phosphate deacetylase: 107348716.
* cis-4-Hydroxy-D-proline <=> 1-Pyrroline-4-hydroxy-2-carboxylate. cis-4-Hydroxy-D-proline + Oxygen <=> 1-Pyrroline-4-hydroxy-2-carboxylate + Hydrogen peroxide (R04221, EC 1.4.3.3). Catalysed by D-amino-acid oxidase: 107337965.
* 3-(Methylthio)propanoate <=> 1,2-Dihydroxy-5-(methylthio)pent-1-en-3-one. 1,2-Dihydroxy-5-(methylthio)pent-1-en-3-one + Oxygen <=> 3-(Methylthio)propanoate + Formate + CO (R07363, EC 1.13.11.53). Catalysed by 1,2-dihydroxy-3-keto-5-methylthiopentene dioxygenase: 107336900.
* Phytic acid <=> 1-Diphosinositol pentakisphosphate. ATP + Phytic acid <=> ADP + 1-Diphosinositol pentakisphosphate (R05799, EC 2.7.4.24). Catalysed by inositol-hexakisphosphate/diphosphoinositol-pentakisphosphate 1-kinase: 107353158.
* 1-Diphosinositol pentakisphosphate <=> 1D-myo-Inositol 1,5-bis(diphosphate) 2,3,4,6-tetrakisphosphate. ATP + 1-Diphosinositol pentakisphosphate <=> ADP + 1D-myo-Inositol 1,5-bis(diphosphate) 2,3,4,6-tetrakisphosphate (R10548, EC 2.7.4.21). Catalysed by inositol-hexakisphosphate 5-kinase: 107339049.
* Phytic acid <=> 5-PP-InsP5. ATP + Phytic acid <=> ADP + 5-PP-InsP5 (R09087, EC 2.7.4.21). Catalysed by inositol-hexakisphosphate 5-kinase: 107339049.
* 5-PP-InsP5 <=> 1D-myo-Inositol 1,5-bis(diphosphate) 2,3,4,6-tetrakisphosphate. ATP + 5-PP-InsP5 <=> ADP + 1D-myo-Inositol 1,5-bis(diphosphate) 2,3,4,6-tetrakisphosphate (R08964, EC 2.7.4.24). Catalysed by inositol-hexakisphosphate/diphosphoinositol-pentakisphosphate 1-kinase: 107353158.
* Globotriaosylceramide <=> Globoside. H2O + Globoside <=> N-Acetyl-D-galactosamine + Globotriaosylceramide (R05963, EC 3.2.1.52). Catalysed by hexosaminidase: 107345100, 107346047, 107350236, 107350743, 107350744, 107350746, 107355927.
* GM2 <=> GM1. GM1 + H2O <=> GM2 + D-Galactose (R06010, EC 3.2.1.23). Catalysed by beta-galactosidase: 107338866, 107351970.
* GM3 <=> GM2. GM2 + H2O <=> GM3 + N-Acetyl-D-galactosamine (R06004, EC 3.2.1.52). Catalysed by hexosaminidase: 107345100, 107346047, 107350236, 107350743, 107350744, 107350746, 107355927.
* Phosphatidylethanolamine <=> Phosphatidate. Phosphatidylethanolamine + H2O <=> Ethanolamine + Phosphatidate (R02051, EC 3.1.4.4). Catalysed by phospholipase D1/2: 107352864; phospholipase D3/4: 107338276.
* Phosphatidylethanolamine <=> Phosphatidylserine. Phosphatidylethanolamine + L-Serine <=> Phosphatidylserine + Ethanolamine (R07376, EC 2.7.8.29). Catalysed by phosphatidylserine synthase 2: 107353714.
* CDP-diacylglycerol <=> Phosphatidylglycerophosphate. CDP-diacylglycerol + sn-Glycerol 3-phosphate <=> CMP + Phosphatidylglycerophosphate (R01801, EC 2.7.8.5). Catalysed by CDP-diacylglycerol---glycerol-3-phosphate 3-phosphatidyltransferase: 107334900.
* CDP-diacylglycerol + Phosphatidylglycerol <=> Cardiolipin. Phosphatidylglycerol + CDP-diacylglycerol <=> Cardiolipin + CMP (R02030, EC 2.7.8.41). Catalysed by cardiolipin synthase (CMP-forming): 107337534.
* D-Glucose 6-phosphate <=> D-Glucose. ATP + D-Glucose <=> ADP + D-Glucose 6-phosphate (R00299, EC 2.7.1.1). Catalysed by hexokinase: 107330418, 107334407.
* D-Glucose 6-phosphate <=> D-Glucose. D-Glucose 6-phosphate + H2O <=> D-Glucose + Orthophosphate (R00303, EC 3.1.3.9). Catalysed by glucose-6-phosphatase: 107355289.
* D-Glucose 6-phosphate <=> D-Fructose 6-phosphate (R00771, EC 5.3.1.9). Catalysed by glucose-6-phosphate isomerase: 107355739.
* D-Ornithine <=> 5-Amino-2-oxopentanoic acid. D-Ornithine + H2O + Oxygen <=> 5-Amino-2-oxopentanoic acid + Ammonia + Hydrogen peroxide (R02457, EC 1.4.3.3). Catalysed by D-amino-acid oxidase: 107337965.
* Lactosylceramide <=> Glucosylceramide. Lactosylceramide + H2O <=> Glucosylceramide + D-Galactose (R03355, EC 3.2.1.23). Catalysed by beta-galactosidase: 107338866, 107351970.
* Lactosylceramide <=> Lactosylceramide sulfate. 3'-Phosphoadenylyl sulfate + Lactosylceramide <=> Adenosine 3',5'-bisphosphate + Lactosylceramide sulfate (R12960, EC 2.8.2.11). Catalysed by galactosylceramide sulfotransferase: 107339778, 107341266, 107343172, 107346492.
* Lactosylceramide sulfate <=> Gangliotriaosylceramide-II3 sulfate. Gangliotriaosylceramide-II3 sulfate + H2O <=> Lactosylceramide sulfate + N-Acetyl-D-galactosamine (R12963, EC 3.2.1.52). Catalysed by hexosaminidase: 107345100, 107346047, 107350236, 107350743, 107350744, 107350746, 107355927.
* Glutathione <=> Cys-Gly. Glutathione + H2O <=> Cys-Gly + L-Glutamate (R00494, EC 3.4.19.13). Catalysed by gamma-glutamyltranspeptidase / glutathione hydrolase: 107353228; gamma-glutamyltranspeptidase / glutathione hydrolase / leukotriene-C4 hydrolase: 107335368, 107335369, 107335370, 107335371, 107335373, 107338928, 107339546, 107339549, 107343455.
* Cys-Gly <=> Glycine + L-Cysteine. Cys-Gly + H2O <=> L-Cysteine + Glycine (R00899, EC 3.4.11.1). Catalysed by leucyl aminopeptidase: 107337807, 107337808, 107337851; cytosol aminopeptidase: 107354945.
* Glutathione <=> (5-L-Glutamyl)-L-amino acid. Glutathione + L-Amino acid <=> Cys-Gly + (5-L-Glutamyl)-L-amino acid (R01262, EC 2.3.2.2). Catalysed by gamma-glutamyltranspeptidase / glutathione hydrolase: 107353228; gamma-glutamyltranspeptidase / glutathione hydrolase / leukotriene-C4 hydrolase: 107335368, 107335369, 107335370, 107335371, 107335373, 107338928, 107339546, 107339549, 107343455.
* Glutathione <=> R-S-Glutathione. RX + Glutathione <=> Halide + R-S-Glutathione (R03522, EC 2.5.1.18). Catalysed by glutathione S-transferase: 107336822, 107336823, 107341482, 107343163, 107346391, 107346392, 107348488, 107357907; prostaglandin-H2 D-isomerase / glutathione transferase: 107337029, 107350826, 107350832; glutathione S-transferase kappa 1: 107333886.
* R-S-Glutathione <=> R-S-Cysteinylglycine. R-S-Glutathione + H2O <=> R-S-Cysteinylglycine + L-Glutamate (R03916, EC 2.3.2.2). Catalysed by gamma-glutamyltranspeptidase / glutathione hydrolase: 107353228; gamma-glutamyltranspeptidase / glutathione hydrolase / leukotriene-C4 hydrolase: 107335368, 107335369, 107335370, 107335371, 107335373, 107338928, 107339546, 107339549, 107343455.
* R-S-Cysteinylglycine <=> S-Substituted L-cysteine. R-S-Cysteinylglycine + H2O <=> S-Substituted L-cysteine + Glycine (R04951, EC 3.4.11.1). Catalysed by leucyl aminopeptidase: 107337807, 107337808, 107337851; cytosol aminopeptidase: 107354945.
* S-Substituted L-cysteine <=> S-Substituted N-acetyl-L-cysteine. Acetyl-CoA + S-Substituted L-cysteine <=> CoA + S-Substituted N-acetyl-L-cysteine (R04950, EC 2.3.1.80). Catalysed by N-acetyltransferase 8: 107355193.
* Glutathione disulfide <=> Glutathione. 2 Glutathione + NADP+ <=> Glutathione disulfide + NADPH + H+ (R00115, EC 1.8.1.7). Catalysed by glutathione reductase (NADPH): 107351102.
* Glutathione <=> 5-Oxoproline + Cys-Gly. Glutathione <=> Cys-Gly + 5-Oxoproline (R11861, EC 4.3.2.7). Catalysed by glutathione-specific gamma-glutamylcyclotransferase: 107342895, 107342896.
* Glutathione disulfide <=> Glutathione. Hydrogen peroxide + 2 Glutathione <=> Glutathione disulfide + 2 H2O (R00274, EC 1.11.1.9). Catalysed by glutathione peroxidase: 107335534, 107346164, 107348200.
* Glutathione disulfide <=> Glutathione. Insulin + 2 Glutathione <=> Reduced insulin + Glutathione disulfide (R02824, EC 1.8.4.2). Catalysed by protein-disulfide reductase (glutathione): 107334366, 107334421, 107338931.
* Glutathione disulfide <=> Glutathione. Lipid hydroperoxide + 2 Glutathione <=> Lipid + Glutathione disulfide + 2 H2O (R03167, EC 1.11.1.12). Catalysed by phospholipid-hydroperoxide glutathione peroxidase: 107353881.
* Glutathione disulfide <=> Glutathione. Protein dithiol + Glutathione disulfide <=> Protein disulfide + 2 Glutathione (R03915, EC 1.8.4.2). Catalysed by protein-disulfide reductase (glutathione): 107334366, 107334421, 107338931.
* Glutathione disulfide <=> Glutathione. 2 Glutathione + ROOH <=> Glutathione disulfide + H2O + ROH (R12578, EC 1.11.1.27). Catalysed by peroxiredoxin 6: 107332921.
* nLc6Cer <=> (Gal)3 (Glc)1 (GlcNAc)3 (Cer)1. UDP-N-acetyl-D-glucosamine + nLc6Cer <=> UDP + G00077 (R06189, EC 2.4.1.150). Catalysed by N-acetyllactosaminide beta-1,6-N-acetylglucosaminyltransferase: 107329241.
* Dolichyl diphosphate <=> Dolichyl phosphate. Dolichyl diphosphate + H2O <=> Dolichyl phosphate + Orthophosphate (R01004, EC 3.6.1.43). Catalysed by dolichyldiphosphatase: 107344462.
* Peptide <=> L-Proline. Peptide + H2O <=> L-Proline + Peptide (R00135, EC 3.4.11.5). Catalysed by cytosol aminopeptidase: 107354945.
* Pyridoxal <=> Pyridoxal phosphate. Pyridoxal phosphate + H2O <=> Pyridoxal + Orthophosphate (R00173, EC 3.1.3.74). Catalysed by pyridoxal phosphate phosphatase PHOSPHO2: 107355999.
* P1,P3-Bis(5'-adenosyl) triphosphate <=> ADP. P1,P3-Bis(5'-adenosyl) triphosphate + H2O <=> ADP + AMP (R00187, EC 3.6.1.29). Catalysed by bis(5'-adenosyl)-triphosphatase: 107338223.
* 4-Hydroxy-2-oxoglutarate <=> Glyoxylate. 4-Hydroxy-2-oxoglutarate <=> Pyruvate + Glyoxylate (R00470, EC 4.1.3.16). Catalysed by 4-hydroxy-2-oxoglutarate aldolase: 107337820.
* L-Asparagine <=> L-Aspartate. L-Asparagine + H2O <=> L-Aspartate + Ammonia (R00485, EC 3.5.1.1). Catalysed by L-asparaginase / beta-aspartyl-peptidase: 107329375, 107334376.
* L-Asparagine <=> L-Aspartate. ATP + L-Aspartate + L-Glutamine + H2O <=> AMP + Diphosphate + L-Asparagine + L-Glutamate (R00578, EC 6.3.5.4). Catalysed by asparagine synthase (glutamine-hydrolysing): 107357126.
* ITP <=> IDP. ITP + H2O <=> IDP + Orthophosphate (R00719, EC 3.6.1.5). Catalysed by apyrase: 107336049, 107336082.
* IDP <=> IMP. IDP + H2O <=> IMP + Orthophosphate (R00961, EC 3.6.1.5, 3.6.1.6, 3.6.1.64). Catalysed by apyrase: 107336049, 107336082; ectonucleoside triphosphate diphosphohydrolase 5/6: 107347450; soluble calcium-activated nucleotidase 1: 107332038; U8 snoRNA-decapping enzyme: 107343838.
* ITP <=> IMP. ITP + H2O <=> IMP + Diphosphate (R00720, EC 3.6.1.66). Catalysed by XTP/dITP diphosphohydrolase: 107337245, 107337247.
* ITP <=> IDP. ATP + IDP <=> ADP + ITP (R00722, EC 2.7.4.6). Catalysed by nucleoside-diphosphate kinase: 107333873, 107335695, 107346984; adenylate/nucleoside-diphosphate kinase: 107343754.
* Ethanol <=> Acetaldehyde. Ethanol + NADP+ <=> Acetaldehyde + NADPH + H+ (R00746, EC 1.1.1.2). Catalysed by alcohol dehydrogenase (NADP+): 107338307.
* Ethanol <=> Acetaldehyde. Ethanol + NAD+ <=> Acetaldehyde + NADH + H+ (R00754, EC 1.1.1.1). Catalysed by S-(hydroxymethyl)glutathione dehydrogenase / alcohol dehydrogenase: 107344261, 107344276.
* D-Sorbitol <=> D-Fructose. D-Sorbitol + NAD+ <=> D-Fructose + NADH + H+ (R00875, EC 1.1.1.14). Catalysed by L-iditol 2-dehydrogenase: 107350482.
* Dolichyl phosphate D-mannose <=> GDP-mannose + Dolichyl phosphate. GDP-mannose + Dolichyl phosphate <=> GDP + Dolichyl phosphate D-mannose (R01009, EC 2.4.1.83). Catalysed by dolichol-phosphate mannosyltransferase: 107356504; dolichol phosphate-mannose biosynthesis regulatory protein: 107352060; dolichol-phosphate mannosyltransferase subunit 3: 107352817.
* D-Ribose <=> D-Ribose 5-phosphate. ATP + D-Ribose <=> ADP + D-Ribose 5-phosphate (R01051, EC 2.7.1.15). Catalysed by ribokinase: 107341279, 107346582.
* ADP-ribose <=> D-Ribose 5-phosphate. ADP-ribose + H2O <=> AMP + D-Ribose 5-phosphate (R01054, EC 3.6.1.13, 3.6.1.53). Catalysed by manganese-dependent ADP-ribose/CDP-alcohol diphosphatase: 107346478; ADP-ribose diphosphatase: 107344016.
* 2-Oxosuccinamate <=> Oxaloacetate. 2-Oxosuccinamate + H2O <=> Oxaloacetate + Ammonia (R00348, EC 3.5.1.3). Catalysed by omega-amidase: 107336043.
* Acyl-[acyl-carrier protein] <=> trans-2,3-Dehydroacyl-[acyl-carrier protein]. Acyl-[acyl-carrier protein] + NADP+ <=> trans-2,3-Dehydroacyl-[acyl-carrier protein] + NADPH + H+ (R01404, EC 1.3.1.-). Catalysed by fatty acid synthase, animal type: 107350794; mitochondrial enoyl-[acyl-carrier protein] reductase / trans-2-enoyl-CoA reductase: 107353905.
* D-Xylose <=> D-Xylonolactone. D-Xylose + NADP+ <=> D-Xylonolactone + NADPH + H+ (R01430, EC 1.1.1.179). Catalysed by dihydrodiol dehydrogenase / D-xylose 1-dehydrogenase (NADP): 107341873.
* Cob(I)alamin <=> Cobamide coenzyme. ATP + Cob(I)alamin <=> Triphosphate + Cobamide coenzyme (R01492, EC 2.5.1.17). Catalysed by cob(I)alamin adenosyltransferase: 107342759.
* Deoxycytidine <=> dCMP. dCMP + H2O <=> Deoxycytidine + Orthophosphate (R01664, EC 3.1.3.5, 3.1.3.89). Catalysed by 5'-nucleotidase: 107328642, 107336299; 5'-deoxynucleotidase: 107357396; 5'-nucleotidase: 107332248.
* Butanoic acid <=> Butanoyl-CoA. ATP + Butanoic acid + CoA <=> AMP + Diphosphate + Butanoyl-CoA (R01176, EC 6.2.1.2). Catalysed by medium-chain acyl-CoA synthetase: 107343715, 107354529.
* Pyridoxal <=> Pyridoxamine. Pyridoxamine + H2O + Oxygen <=> Pyridoxal + Ammonia + Hydrogen peroxide (R01710, EC 1.4.3.5). Catalysed by pyridoxamine 5'-phosphate oxidase: 107341118, 107341121.
* Pyridoxal <=> Pyridoxine. Pyridoxine + Oxygen <=> Pyridoxal + Hydrogen peroxide (R01711, EC 1.4.3.5). Catalysed by pyridoxamine 5'-phosphate oxidase: 107341118, 107341121.
* (R)-S-Lactoylglutathione <=> (R)-Lactate. (R)-S-Lactoylglutathione + H2O <=> Glutathione + (R)-Lactate (R01736, EC 3.1.2.6). Catalysed by hydroxyacylglutathione hydrolase: 107341484.
* Sedoheptulose <=> Sedoheptulose 7-phosphate. ATP + Sedoheptulose <=> ADP + Sedoheptulose 7-phosphate (R01844, EC 2.7.1.14). Catalysed by sedoheptulokinase: 107357141.
* D-Glucosamine <=> D-Glucosamine 6-phosphate. ATP + D-Glucosamine <=> ADP + D-Glucosamine 6-phosphate (R01961, EC 2.7.1.1). Catalysed by hexokinase: 107330418, 107334407.
* Histamine <=> Imidazole-4-acetaldehyde. Histamine + Oxygen + H2O <=> Imidazole-4-acetaldehyde + Ammonia + Hydrogen peroxide (R02150, EC 1.4.3.22). Catalysed by diamine oxidase: 107333816, 107333827, 107337677, 107352948.
* Imidazole-4-acetaldehyde <=> Imidazole-4-acetate. Imidazole-4-acetaldehyde + NAD+ + H2O <=> Imidazole-4-acetate + NADH + H+ (R04065, EC 1.2.1.3). Catalysed by aldehyde dehydrogenase (NAD+): 107333300, 107349609; aldehyde dehydrogenase family 9 member A1: 107327307; aldehyde dehydrogenase family 7 member A1: 107348248.
* Histamine <=> N-Methylhistamine. S-Adenosyl-L-methionine + Histamine <=> S-Adenosyl-L-homocysteine + N-Methylhistamine (R02155, EC 2.1.1.8). Catalysed by histamine N-methyltransferase: 107338158, 107343922, 107347573, 107347579.
* N-Methylhistamine <=> Methylimidazole acetaldehyde. N-Methylhistamine + H2O + Oxygen <=> Methylimidazole acetaldehyde + Ammonia + Hydrogen peroxide (R04674, EC 1.4.3.22, 1.4.3.4). Catalysed by monoamine oxidase: 107339509, 107356521, 107358276; diamine oxidase: 107333816, 107333827, 107337677, 107352948.
* 5alpha-Pregnane-3,20-dione <=> Progesterone. 5alpha-Pregnane-3,20-dione + NADP+ <=> Progesterone + NADPH + H+ (R02208, EC 1.3.1.22). Catalysed by 3-oxo-5-alpha-steroid 4-dehydrogenase 1: 107342893; 3-oxo-5-alpha-steroid 4-dehydrogenase 3 / polyprenol reductase: 107355083.
* Arachidonate <=> Phosphatidylcholine. Phosphatidylcholine + H2O <=> 1-Acyl-sn-glycero-3-phosphocholine + Arachidonate (R01317, EC 3.1.1.4). Catalysed by secretory phospholipase A2: 107329931, 107330135, 107335836, 107336250, 107336251, 107336253, 107339907, 107346309, 107358655; cytosolic phospholipase A2: 107347297, 107353255.
* Prostaglandin D2 <=> Prostaglandin H2. Prostaglandin H2 <=> Prostaglandin D2 (R02266, EC 5.3.99.2). Catalysed by prostaglandin-H2 D-isomerase / glutathione transferase: 107337029, 107350826, 107350832.
* Nicotinamide-beta-riboside <=> Nicotinamide. Nicotinamide-beta-riboside + Orthophosphate <=> Nicotinamide + alpha-D-Ribose 1-phosphate (R02294, EC 2.4.2.1). Catalysed by purine-nucleoside phosphorylase: 107334680.
* Nicotinamide-beta-riboside <=> Nicotinamide D-ribonucleotide. Nicotinamide D-ribonucleotide + H2O <=> Nicotinamide-beta-riboside + Orthophosphate (R02323, EC 3.1.3.5). Catalysed by 5'-nucleotidase: 107328642, 107336299; 5'-nucleotidase: 107332248.
* Nicotinamide D-ribonucleotide <=> NAD+. NAD+ + H2O <=> AMP + Nicotinamide D-ribonucleotide (R00103, EC 3.6.1.9). Catalysed by ectonucleotide pyrophosphatase/phosphodiesterase family member 1/3: 107332412.
* Nicotinamide D-ribonucleotide <=> NAD+. ATP + Nicotinamide D-ribonucleotide <=> Diphosphate + NAD+ (R00137, EC 2.7.7.1, 2.7.7.18). Catalysed by nicotinamide mononucleotide adenylyltransferase: 107337823.
* Nicotinamide D-ribonucleotide <=> Nicotinamide. Nicotinamide D-ribonucleotide + Diphosphate <=> Nicotinamide + 5-Phospho-alpha-D-ribose 1-diphosphate (R01271, EC 2.4.2.12). Catalysed by nicotinamide phosphoribosyltransferase: 107357523.
* Bilirubin <=> Bilirubin beta-diglucuronide. 2 UDP-glucuronate + Bilirubin <=> 2 UDP + Bilirubin beta-diglucuronide (R02389, EC 2.4.1.17). Catalysed by glucuronosyltransferase: 107327235, 107347454.
* Cysteamine <=> Hypotaurine. Cysteamine + Oxygen <=> Hypotaurine (R02467, EC 1.13.11.19). Catalysed by cysteamine dioxygenase: 107334487.
* Deoxycytidine <=> Deoxyuridine. Deoxycytidine + H2O <=> Deoxyuridine + Ammonia (R02485, EC 3.5.4.5). Catalysed by cytidine deaminase: 107348835.
* Deoxyuridine <=> dUMP. ATP + Deoxyuridine <=> ADP + dUMP (R02099, EC 2.7.1.21). Catalysed by thymidine kinase: 107332186, 107350060, 107350072, 107352989, 107353003.
* Deoxyuridine <=> dUMP. dUMP + H2O <=> Deoxyuridine + Orthophosphate (R02102, EC 3.1.3.5, 3.1.3.89). Catalysed by 5'-nucleotidase: 107328642, 107336299; 5'-deoxynucleotidase: 107357396; 5'-nucleotidase: 107332248.
* Deoxyuridine <=> Uracil. Deoxyuridine + Orthophosphate <=> Uracil + 2-Deoxy-D-ribose 1-phosphate (R02484, EC 2.4.2.3, 2.4.2.4, 2.4.2.1). Catalysed by uridine phosphorylase: 107331031; thymidine phosphorylase: 107334979, 107334980; purine-nucleoside phosphorylase: 107334680.
* Cinnamoyl-CoA <=> trans-Cinnamate. ATP + trans-Cinnamate + CoA <=> AMP + Diphosphate + Cinnamoyl-CoA (R02255, EC 6.2.1.12). Catalysed by 4-coumarate--CoA ligase: 107334771, 107358166.
* (R)-Lactaldehyde <=> Methylglyoxal. (R)-Lactaldehyde + NAD+ <=> Methylglyoxal + NADH + H+ (R02527, EC 1.1.1.79). Catalysed by glyoxylate/hydroxypyruvate reductase: 107340311, 107347562.
* (R)-S-Lactoylglutathione <=> Methylglyoxal. (R)-S-Lactoylglutathione <=> Glutathione + Methylglyoxal (R02530, EC 4.4.1.5). Catalysed by lactoylglutathione lyase: 107339048, 107348400, 107348435.
* Prostaglandin F2alpha <=> Prostaglandin E2. Prostaglandin F2alpha + NADP+ <=> Prostaglandin E2 + NADPH + H+ (R02581, EC 1.1.1.184, 1.1.1.189). Catalysed by carbonyl reductase 1: 107331745, 107355635.
* Prostaglandin E2 <=> Prostaglandin H2. Prostaglandin H2 <=> Prostaglandin E2 (R02265, EC 5.3.99.3). Catalysed by microsomal prostaglandin-E synthase 2: 107346116, 107346122; cytosolic prostaglandin-E synthase: 107340549.
* N-Trimethyl-2-aminoethylphosphonate <=> CMP-N-trimethyl-2-aminoethylphosphonate. CTP + N-Trimethyl-2-aminoethylphosphonate <=> Diphosphate + CMP-N-trimethyl-2-aminoethylphosphonate (R02590, EC 2.7.7.15). Catalysed by choline-phosphate cytidylyltransferase: 107345280.
* CMP-N-trimethyl-2-aminoethylphosphonate <=> Diacylglyceryl-N-trimethyl-2-aminoethylphosphonate. CMP-N-trimethyl-2-aminoethylphosphonate + 1,2-Diacyl-sn-glycerol <=> CMP + Diacylglyceryl-N-trimethyl-2-aminoethylphosphonate (R04922, EC 2.7.8.2). Catalysed by choline/ethanolamine phosphotransferase: 107349498.
* beta-D-Fructose 2,6-bisphosphate <=> beta-D-Fructose 6-phosphate. beta-D-Fructose 2,6-bisphosphate + H2O <=> beta-D-Fructose 6-phosphate + Orthophosphate (R02731, EC 3.1.3.46). Catalysed by fructose-2,6-bisphosphatase: 107336262.
* beta-D-Fructose 6-phosphate <=> alpha-D-Glucose 6-phosphate. alpha-D-Glucose 6-phosphate <=> beta-D-Fructose 6-phosphate (R02740, EC 5.3.1.9). Catalysed by glucose-6-phosphate isomerase: 107355739.
* 2-Deoxy-D-ribose 1-phosphate <=> 2-Deoxy-D-ribose 5-phosphate (R02749, EC 5.4.2.7). Catalysed by phosphoglucomutase / phosphopentomutase: 107344366.
* 2-Deoxy-D-ribose 5-phosphate <=> D-Glyceraldehyde 3-phosphate. 2-Deoxy-D-ribose 5-phosphate <=> D-Glyceraldehyde 3-phosphate + Acetaldehyde (R01066, EC 4.1.2.4). Catalysed by deoxyribose-phosphate aldolase: 107336197.
* 2-Deoxy-D-ribose 5-phosphate <=> Deoxyribose. 2-Deoxy-D-ribose 5-phosphate + ADP <=> Deoxyribose + ATP (R02750, EC 2.7.1.15). Catalysed by ribokinase: 107341279, 107346582.
* 3-Oxoacyl-[acyl-carrier protein] <=> (3R)-3-Hydroxyacyl-[acyl-carrier protein]. (3R)-3-Hydroxyacyl-[acyl-carrier protein] + NADP+ <=> 3-Oxoacyl-[acyl-carrier protein] + NADPH + H+ (R02767, EC 1.1.1.-). Catalysed by carbonyl reductase 4 / 3-oxoacyl-[acyl-carrier protein] reductase beta subunit: 107332538, 107337853.
* XTP <=> Xanthosine 5'-phosphate. XTP + H2O <=> Xanthosine 5'-phosphate + Diphosphate (R02720, EC 3.6.1.66). Catalysed by XTP/dITP diphosphohydrolase: 107337245, 107337247.
* 5-Hydroxyindoleacetaldehyde <=> Serotonin. Serotonin + H2O + Oxygen <=> 5-Hydroxyindoleacetaldehyde + Ammonia + Hydrogen peroxide (R02908, EC 1.4.3.4). Catalysed by monoamine oxidase: 107339509, 107356521, 107358276.
* Pantetheine <=> Pantetheine 4'-phosphate. ATP + Pantetheine <=> ADP + Pantetheine 4'-phosphate (R02971, EC 2.7.1.33). Catalysed by type II pantothenate kinase: 107350274.
* Pantetheine <=> Pantothenate. Pantetheine + H2O <=> Pantothenate + Cysteamine (R02973, EC 3.5.1.92). Catalysed by pantetheine hydrolase: 107357429.
* Leukotriene B4 <=> Leukotriene A4. Leukotriene A4 + H2O <=> Leukotriene B4 (R03057, EC 3.3.2.6). Catalysed by leukotriene-A4 hydrolase: 107346650.
* Leukotriene A4 <=> 5(S)-HPETE. 5(S)-HPETE <=> Leukotriene A4 + H2O (R03058, EC 1.13.11.34). Catalysed by arachidonate 5-lipoxygenase: 107327113, 107341953, 107341972, 107345340, 107350206, 107352928.
* 5(S)-HPETE <=> Arachidonate. Arachidonate + Oxygen <=> 5(S)-HPETE (R01595, EC 1.13.11.34). Catalysed by arachidonate 5-lipoxygenase: 107327113, 107341953, 107341972, 107345340, 107350206, 107352928.
* 5(S)-HPETE <=> 5(S)-HETE. 2 Glutathione + 5(S)-HPETE <=> Glutathione disulfide + 5(S)-HETE + H2O (R07034, EC 1.11.1.12). Catalysed by phospholipid-hydroperoxide glutathione peroxidase: 107353881.
* 3-Mercaptolactate <=> Mercaptopyruvate. 3-Mercaptolactate + NAD+ <=> Mercaptopyruvate + NADH + H+ (R03104, EC 1.1.1.27). Catalysed by L-lactate dehydrogenase: 107337391.
* 4-Trimethylammoniobutanal <=> 4-Trimethylammoniobutanoate. 4-Trimethylammoniobutanal + NAD+ + H2O <=> 4-Trimethylammoniobutanoate + NADH + H+ (R03283, EC 1.2.1.3, 1.2.1.47). Catalysed by aldehyde dehydrogenase (NAD+): 107333300, 107349609; aldehyde dehydrogenase family 9 member A1: 107327307; aldehyde dehydrogenase family 7 member A1: 107348248.
* 4-Trimethylammoniobutanoate <=> Carnitine. 4-Trimethylammoniobutanoate + 2-Oxoglutarate + Oxygen <=> Carnitine + Succinate + CO2 (R02397, EC 1.14.11.1). Catalysed by gamma-butyrobetaine dioxygenase: 107327306, 107327319, 107327320, 107331124.
* Pseudouridine <=> Pseudouridine 5'-phosphate. ATP + Pseudouridine <=> ADP + Pseudouridine 5'-phosphate (R03315, EC 2.7.1.83). Catalysed by pseudouridylate synthase / pseudouridine kinase: 107351232.
* Protein lysine <=> Procollagen 5-hydroxy-L-lysine. Protein lysine + 2-Oxoglutarate + Oxygen <=> Procollagen 5-hydroxy-L-lysine + Succinate + CO2 (R03376, EC 1.14.11.4). Catalysed by lysyl hydroxylase/galactosyltransferase/glucosyltransferase: 107346845.
* Procollagen 5-hydroxy-L-lysine <=> 5-(D-Galactosyloxy)-L-lysine-procollagen. UDP-alpha-D-galactose + Procollagen 5-hydroxy-L-lysine <=> UDP + 5-(D-Galactosyloxy)-L-lysine-procollagen (R03380, EC 2.4.1.50). Catalysed by collagen beta-1,O-galactosyltransferase: 107337301; lysyl hydroxylase/galactosyltransferase/glucosyltransferase: 107346845.
* L-Hydroxylysine <=> 5-Phosphooxy-L-lysine. GTP + L-Hydroxylysine <=> GDP + 5-Phosphooxy-L-lysine (R03378, EC 2.7.1.81). Catalysed by hydroxylysine kinase: 107331345, 107332204.
* 1-(1-Alkenyl)-sn-glycero-3-phosphoethanolamine <=> sn-Glycero-3-phosphoethanolamine. 1-(1-Alkenyl)-sn-glycero-3-phosphoethanolamine + H2O <=> Aldehyde + sn-Glycero-3-phosphoethanolamine (R03415, EC 3.3.2.2). Catalysed by alkenylglycerophosphocholine hydrolase: 107341391.
* N6,N6,N6-Trimethyl-L-lysine <=> (3S)-3-Hydroxy-N6,N6,N6-trimethyl-L-lysine. N6,N6,N6-Trimethyl-L-lysine + 2-Oxoglutarate + Oxygen <=> (3S)-3-Hydroxy-N6,N6,N6-trimethyl-L-lysine + Succinate + CO2 (R03451, EC 1.14.11.8). Catalysed by trimethyllysine dioxygenase: 107354987.
* Phylloquinone <=> Vitamin K1 epoxide. Phylloquinone + Oxidized dithiothreitol + H2O <=> Vitamin K1 epoxide + Dithiothreitol (R03511, EC 1.17.4.4). Catalysed by vitamin-K-epoxide reductase (warfarin-sensitive): 107340505.
* Vitamin K1 epoxide <=> Phylloquinol. Gla protein + Vitamin K1 epoxide + H2O <=> Gla protein precursor + Phylloquinol + CO2 + Oxygen (R05144, EC 4.1.1.90). Catalysed by vitamin K-dependent gamma-carboxylase: 107336790.
* 2-Hydroxyglutarate <=> 2-Oxoglutarate. 2-Hydroxyglutarate + FAD <=> 2-Oxoglutarate + FADH2 (R03534, EC 1.1.99.2). Catalysed by 2-hydroxyglutarate dehydrogenase: 107331220.
* Carbamate <=> Carbamoyl phosphate. ATP + Carbamate <=> ADP + Carbamoyl phosphate (R01395, EC 6.3.5.5). Catalysed by carbamoyl-phosphate synthase / aspartate carbamoyltransferase / dihydroorotase: 107347294.
* L-Selenocysteine <=> L-Alanine + Hydrogen selenide. L-Selenocysteine + Reduced acceptor <=> Hydrogen selenide + L-Alanine + Acceptor (R03599, EC 4.4.1.16). Catalysed by selenocysteine lyase: 107350385.
* Hydrogen selenide <=> Selenophosphoric acid. ATP + Hydrogen selenide + H2O <=> AMP + Selenophosphoric acid + Orthophosphate (R03595, EC 2.7.9.3). Catalysed by selenide, water dikinase: 107358382.
* Selenophosphoric acid <=> L-Selenocysteinyl-tRNA(Sec). O-Phosphoseryl-tRNA(Sec) + Selenophosphoric acid + H2O <=> L-Selenocysteinyl-tRNA(Sec) + 2 Orthophosphate (R08224, EC 2.9.1.2). Catalysed by O-phospho-L-seryl-tRNASec:L-selenocysteinyl-tRNA synthase: 107338739.
* Linoleate <=> Phosphatidylcholine. Phosphatidylcholine + H2O <=> 1-Acyl-sn-glycero-3-phosphocholine + Linoleate (R07064, EC 3.1.1.4). Catalysed by secretory phospholipase A2: 107329931, 107330135, 107335836, 107336250, 107336251, 107336253, 107339907, 107346309, 107358655; cytosolic phospholipase A2: 107347297, 107353255.
* Glutaminyl-tRNA <=> L-Glutamine. ATP + L-Glutamine + tRNA(Gln) <=> AMP + Diphosphate + Glutaminyl-tRNA (R03652, EC 6.1.1.18). Catalysed by glutaminyl-tRNA synthetase: 107328683, 107346655.
* 5,6-Dihydroxyindole <=> Indole-5,6-quinone. 2 5,6-Dihydroxyindole + Oxygen <=> 2 Indole-5,6-quinone + 2 H2O (R04884, EC 1.14.18.1). Catalysed by tyrosinase: 107334638, 107353911, 107356803.
* 2-Dehydro-3-deoxy-L-fuconate <=> L-Fuconate. L-Fuconate <=> 2-Dehydro-3-deoxy-L-fuconate + H2O (R03688, EC 4.2.1.68). Catalysed by L-fuconate dehydratase: 107341168.
* Aminoacetone <=> Methylglyoxal. Aminoacetone + H2O + Oxygen <=> Methylglyoxal + Ammonia + Hydrogen peroxide (R02529, EC 1.4.3.4). Catalysed by monoamine oxidase: 107339509, 107356521, 107358276.
* Tryparedoxin <=> Tryparedoxin disulfide. 2'-Deoxyribonucleoside diphosphate + Tryparedoxin disulfide + H2O <=> Ribonucleoside diphosphate + Tryparedoxin (R08363, EC 1.17.4.1). Catalysed by ribonucleoside-diphosphate reductase subunit M1: 107346621; ribonucleoside-diphosphate reductase subunit M2: 107335754.
* Protein lysine <=> Protein N6-methyl-L-lysine. Protein lysine + S-Adenosyl-L-methionine <=> Protein N6-methyl-L-lysine + S-Adenosyl-L-homocysteine (R03875, EC 2.1.1.354, 2.1.1.355, 2.1.1.356, 2.1.1.357, 2.1.1.359, 2.1.1.360, 2.1.1.361, 2.1.1.60). Catalysed by [histone H3]-lysine4 N-trimethyltransferase MLL5: 107350242; [histone H3]-lysine9 N-trimethyltransferase SUV39H: 107356587; [histone H3]-lysine36 N-trimethyltransferase: 107347448; [histone H3]-lysine4/36 N-trimethyltransferase SMYD: 107333513; [histone H3]-lysine79 N-trimethyltransferase: 107340719; [histone H3]-lysine27 N-trimethyltransferase EZH2: 107350429; calmodulin-lysine N-methyltransferase: 107335526; [histone H4]-lysine20 N-methyltransferase PRDM6: 107333633, 107333634, 107333696, 107333697, 107333699, 107333700, 107333701, 107343202, 107347668; [histone H3]-lysine4 N-trimethyltransferase PRDM7/9: 107330117, 107344309, 107350433, 107350435, 107350546.

Name of this pathway: Metabolic pathways - Acropora digitifera (stony coral)
KEGG pathway adf01100
